Butanoate metabolism in Corynebacterium massiliense DSM 45435
Subsystem of 1121364.3 (emmamglass/ProbioticsAndWomensHealth), a genome-scale metabolic model of Corynebacterium massiliense DSM 45435. It holds 5 reactions and 3 genes.
The model file names no subsystems; reactions are grouped by the subsystem or pathway that their identifiers have in BiGG, VMH, KEGG or MetaCyc, so a group may be only a fragment of its pathway.
Identifiers like cola:DBO93_07815 are KEGG genes, often of other species, which seem to stand in for this genome's matching genes.

- Acetyl-CoA + 4-Hydroxybutanoate ⇌ 4-Hydroxybutyryl-CoA + Acetate in the cytosol. RXN-8889 (EC 2.8.3.-), encoded by cola:DBO93_07815.
- BDOH + NAD ⇌ ACTN + NADH + H+ in the cytosol. (R,R)-Butane-2,3-diol:NAD+ oxidoreductase (EC 1.1.1.4), encoded by cuv:CUREI_08600.
- ACTN + NAD ⇌ DTYL + NADH + H+ in the cytosol. Acetoin:NAD+ oxidoreductase (EC 1.1.1.-, 1.1.1.304, 1.1.1.5), encoded by gbi:PG2T_13930.
- (-)-acetoin + NAD ⇌ DTYL + NADH + H+ in the cytosol. (R)-Acetoin:NAD+ oxidoreductase (EC 1.1.1.303), encoded by cuv:CUREI_08600.
- (S,S)-2,3-Butanediol + NAD ⇌ NADH + H+ + ACTN in the cytosol. (S,S)-Butane-2,3-diol:NAD+ oxidoreductase (EC 1.1.1.76), encoded by gbi:PG2T_13930.

Genes: cola:DBO93_07815, cuv:CUREI_08600, gbi:PG2T_13930